Metabolic pathways - Planococcus versutus (part 4 of 7)
KEGG pathway pll01100
Organism: Planococcus versutus (Prokaryotes > Bacteria > Bacilli > Planococcus)
Genes are placed on KEGG's reference pathway by orthology. The organism may not use every step.

[Leucine degradation, leucine => acetoacetate + acetyl-CoA (module M00036, partly present)]
(8) (S)-3-Hydroxy-3-methylglutaryl-CoA <=> Acetoacetate. (S)-3-Hydroxy-3-methylglutaryl-CoA <=> Acetyl-CoA + Acetoacetate (R01360, EC 4.1.3.4). Catalysed by hydroxymethylglutaryl-CoA lyase: I858_004570, I858_009835, I858_013660.

[Methionine biosynthesis, aspartate => homoserine => methionine (module M00017, partly present)]
(1) L-Aspartate <=> 4-Phospho-L-aspartate. Reaction R00480 (I858_001125, I858_011950), as in step 1 of module M00525.
(2) 4-Phospho-L-aspartate <=> L-Aspartate 4-semialdehyde. Reaction R02291 (I858_013455), as in step 2 of module M00525.
(3) L-Aspartate 4-semialdehyde <=> L-Homoserine. Reaction R01773 (I858_011955), as in step 3 of module M00018. Alternatively: Reaction R01775 (I858_011955), as in step 3 of module M00018.
(4) L-Homoserine <=> O-Succinyl-L-homoserine. Succinyl-CoA + L-Homoserine <=> CoA + O-Succinyl-L-homoserine (R01777, EC 2.3.1.46). Catalysed by homoserine O-acetyltransferase/O-succinyltransferase: I858_010190.
(5) O-Succinyl-L-homoserine <=> L-Cystathionine. Reaction R03260. No gene is listed for this step.
(6) From the product of step 3: L-Homoserine <=> O-Phospho-L-homoserine. Reaction R01771 (I858_011965), as in step 4 of module M00018.
(7) O-Phospho-L-homoserine <=> L-Cystathionine. Reaction R13363. No gene is listed for this step.
(8) L-Cystathionine <=> L-Homocysteine. L-Cystathionine + H2O <=> L-Homocysteine + Ammonia + Pyruvate (R01286, EC 4.4.1.13). Catalysed by cysteine-S-conjugate beta-lyase: I858_008820, I858_009610.
(9) L-Homocysteine <=> L-Methionine. Reaction R00946 or R04405. No gene is listed for this step.

[De novo pyrimidine biosynthesis, glutamine (+ PRPP) => UMP (module M00051, partly present)]
(1) L-Glutamine <=> Carbamoyl phosphate. 2 ATP + L-Glutamine + HCO3- + H2O <=> 2 ADP + Orthophosphate + L-Glutamate + Carbamoyl phosphate (R00575, EC 6.3.5.5). Catalysed by carbamoyl-phosphate synthase large subunit: I858_013060; carbamoyl-phosphate synthase small subunit: I858_013055.
(2) Carbamoyl phosphate <=> N-Carbamoyl-L-aspartate. Carbamoyl phosphate + L-Aspartate <=> Orthophosphate + N-Carbamoyl-L-aspartate (R01397, EC 2.1.3.2). Catalysed by aspartate carbamoyltransferase catalytic subunit: I858_013045.
(3) N-Carbamoyl-L-aspartate <=> (S)-Dihydroorotate. (S)-Dihydroorotate + H2O <=> N-Carbamoyl-L-aspartate (R01993, EC 3.5.2.3). Catalysed by dihydroorotase: I858_013050.
(4) (S)-Dihydroorotate <=> Orotate. (S)-Dihydroorotate + NAD+ <=> Orotate + H+ + NADH (R01869, EC 1.3.1.14). Catalysed by dihydroorotate dehydrogenase electron transfer subunit: I858_013065; dihydroorotate dehydrogenase (NAD+) catalytic subunit: I858_013070.
(5) Orotate + 5-Phospho-alpha-D-ribose 1-diphosphate <=> Orotidine 5'-phosphate. Orotidine 5'-phosphate + Diphosphate <=> Orotate + 5-Phospho-alpha-D-ribose 1-diphosphate (R01870, EC 2.4.2.10). Catalysed by orotate phosphoribosyltransferase: I858_013080.
(6) Orotidine 5'-phosphate <=> UMP. Orotidine 5'-phosphate <=> UMP + CO2 (R00965, EC 4.1.1.23). Catalysed by orotidine-5'-phosphate decarboxylase: I858_013075.

[Tryptophan biosynthesis, chorismate => tryptophan (module M00023, partly present)]
(1) Chorismate <=> Anthranilate. Chorismate + Ammonia <=> Anthranilate + Pyruvate + H2O (R00985, EC 4.1.3.27). Catalysed by anthranilate synthase component I: I858_006430; anthranilate synthase component II: I858_006425. Alternatively: Chorismate + L-Glutamine <=> Anthranilate + Pyruvate + L-Glutamate (R00986, EC 4.1.3.27). Catalysed by anthranilate synthase component I: I858_006430; anthranilate synthase component II: I858_006425.
(2) Anthranilate <=> N-(5-Phospho-D-ribosyl)anthranilate. N-(5-Phospho-D-ribosyl)anthranilate + Diphosphate <=> Anthranilate + 5-Phospho-alpha-D-ribose 1-diphosphate (R01073, EC 2.4.2.18). Catalysed by anthranilate phosphoribosyltransferase: I858_005515.
(3) N-(5-Phospho-D-ribosyl)anthranilate <=> 1-(2-Carboxyphenylamino)-1-deoxy-D-ribulose 5-phosphate. Reaction R03509. No gene is listed for this step.
(4) 1-(2-Carboxyphenylamino)-1-deoxy-D-ribulose 5-phosphate <=> Indoleglycerol phosphate. 1-(2-Carboxyphenylamino)-1-deoxy-D-ribulose 5-phosphate <=> Indoleglycerol phosphate + CO2 + H2O (R03508, EC 4.1.1.48). Catalysed by indole-3-glycerol phosphate synthase: I858_005510.
(5) Indoleglycerol phosphate <=> L-Tryptophan. L-Serine + Indoleglycerol phosphate <=> L-Tryptophan + D-Glyceraldehyde 3-phosphate + H2O (R02722, EC 4.2.1.20). Catalysed by tryptophan synthase alpha chain: I858_005500; tryptophan synthase beta chain: I858_005505.

[Semi-phosphorylative Entner-Doudoroff pathway, gluconate => glycerate-3P (module M00308, partly present)]
(1) D-Gluconic acid <=> 2-Dehydro-3-deoxy-D-gluconate. Reaction R01538. No gene is listed for this step.
(2) 2-Dehydro-3-deoxy-D-gluconate <=> 2-Dehydro-3-deoxy-6-phospho-D-gluconate. ATP + 2-Dehydro-3-deoxy-D-gluconate <=> ADP + 2-Dehydro-3-deoxy-6-phospho-D-gluconate (R01541, EC 2.7.1.45). Catalysed by 2-dehydro-3-deoxygluconokinase: I858_006375.
(3) 2-Dehydro-3-deoxy-6-phospho-D-gluconate <=> D-Glyceraldehyde 3-phosphate + Pyruvate (R05605, EC 4.1.2.14). Catalysed by 2-dehydro-3-deoxyphosphogluconate aldolase / (4S)-4-hydroxy-2-oxoglutarate aldolase: I858_006345.
(4) D-Glyceraldehyde 3-phosphate <=> 3-Phospho-D-glyceroyl phosphate. Reaction R01061 (I858_002445, I858_001285), as in step 6 of module M00001. Alternatively: Reaction R01063 (I858_001285), as in step 6 of module M00001.
(5) 3-Phospho-D-glyceroyl phosphate <=> 3-Phospho-D-glycerate. Reaction R01512 (I858_002440), as in step 7 of module M00001.

[Pyrimidine deoxyribonucleotide biosynthesis, UDP => dTTP (module M00938, partly present)]
(1) UDP <=> dUDP. Reaction R02018 (I858_015330), as in step 7 of module M00053.
(2) dUDP <=> dUTP. Reaction R02331 (I858_013970), as in step 8 of module M00053.
(3) dUTP <=> dUMP. Reaction R02100. No gene is listed for this step.
(4) dUMP <=> dTMP. dUMP + 5,10-Methylenetetrahydrofolate <=> Dihydrofolate + dTMP (R02101, EC 2.1.1.45). Catalysed by thymidylate synthase: I858_014610.
(5) dTMP <=> dTDP. ATP + dTMP <=> ADP + dTDP (R02094, EC 2.7.4.9). Catalysed by dTMP kinase: I858_007680.
(6) dTDP <=> dTTP. ATP + dTDP <=> ADP + dTTP (R02093, EC 2.7.4.6). Catalysed by nucleoside-diphosphate kinase: I858_013970.

[NAD biosynthesis, tryptophan => quinolinate => NAD (module M00912, partly present)]
(1) L-Tryptophan <=> L-Formylkynurenine. L-Tryptophan + Oxygen <=> L-Formylkynurenine (R00678, EC 1.13.11.11). Catalysed by tryptophan 2,3-dioxygenase: I858_010325.
(2) L-Formylkynurenine <=> L-Kynurenine. L-Formylkynurenine + H2O <=> Formate + L-Kynurenine (R01959, EC 3.5.1.9). Catalysed by arylformamidase: I858_002805.
(3) L-Kynurenine <=> 3-Hydroxy-L-kynurenine. Reaction R01960. No gene is listed for this step.
(4) 3-Hydroxy-L-kynurenine <=> 3-Hydroxyanthranilate. 3-Hydroxy-L-kynurenine + H2O <=> 3-Hydroxyanthranilate + L-Alanine (R02668, EC 3.7.1.3). Catalysed by kynureninase: I858_002810.
(5) 3-Hydroxyanthranilate <=> 2-Amino-3-carboxymuconate semialdehyde. Reaction R02665. No gene is listed for this step.
(6) 2-Amino-3-carboxymuconate semialdehyde <=> Quinolinate. Quinolinate + H2O <=> 2-Amino-3-carboxymuconate semialdehyde (R04293). Non-enzymatic.
(7) Quinolinate <=> Nicotinate D-ribonucleotide. Reaction R03348. No gene is listed for this step.
(8) Nicotinate D-ribonucleotide <=> Deamino-NAD+. ATP + Nicotinate D-ribonucleotide <=> Diphosphate + Deamino-NAD+ (R03005, EC 2.7.7.18). Catalysed by nicotinate-nucleotide adenylyltransferase: I858_000645.
(9) Deamino-NAD+ <=> NAD+. ATP + Deamino-NAD+ + Ammonia <=> AMP + Diphosphate + NAD+ (R00189, EC 6.3.1.5). Catalysed by NAD+ synthase: I858_003520.

[NAD biosynthesis, aspartate => quinolinate => NAD (module M00115, partly present)]
(1) L-Aspartate <=> Iminoaspartate. L-Aspartate + NAD+ <=> Iminoaspartate + NADH + H+ (R07410, EC 1.4.1.21). Catalysed by aspartate dehydrogenase: I858_004185. Alternatively: L-Aspartate + NADP+ <=> Iminoaspartate + NADPH + H+ (R07407, EC 1.4.1.21). Catalysed by aspartate dehydrogenase: I858_004185.
(2) Iminoaspartate <=> Quinolinate. Reaction R04292. No gene is listed for this step.
(3) Quinolinate <=> Nicotinate D-ribonucleotide. Reaction R03348. No gene is listed for this step.
(4) Nicotinate D-ribonucleotide <=> Deamino-NAD+. Reaction R03005 (I858_000645), as in step 8 of module M00912.
(5) Deamino-NAD+ <=> NAD+. Reaction R00189 (I858_003520), as in step 9 of module M00912.

[Adenine ribonucleotide degradation, AMP => Urate (module M00958, partly present)]
(1) AMP <=> IMP. Reaction R00181. No gene is listed for this step.
(2) IMP <=> Inosine. IMP + H2O <=> Inosine + Orthophosphate (R01126, EC 3.1.3.5). Catalysed by 5'-nucleotidase: I858_002265.
(3) From the substrate of step 1: AMP <=> Adenosine. AMP + H2O <=> Adenosine + Orthophosphate (R00183, EC 3.1.3.5). Catalysed by 5'-nucleotidase: I858_002265.
(4) Adenosine <=> Inosine. Adenosine + H2O <=> Inosine + Ammonia (R01560, EC 3.5.4.4). Catalysed by purine-nucleoside/S-methyl-5'-thioadenosine phosphorylase / adenosine deaminase: I858_000115.
(5) Inosine <=> Hypoxanthine. Inosine + Orthophosphate <=> Hypoxanthine + alpha-D-Ribose 1-phosphate (R01863, EC 2.4.2.1). Catalysed by purine-nucleoside phosphorylase: I858_014300, I858_014655; purine-nucleoside/S-methyl-5'-thioadenosine phosphorylase / adenosine deaminase: I858_000115.
(6) Hypoxanthine <=> Xanthine. Reaction R01768 or R01769. No gene is listed for this step.
(7) Xanthine <=> Urate. Reaction R02103 or R02107. No gene is listed for this step.

[Ornithine-ammonia cycle (module M00978, partly present)]
(1) Ammonia <=> L-Glutamine. ATP + L-Glutamate + Ammonia <=> ADP + Orthophosphate + L-Glutamine (R00253, EC 6.3.1.2). Catalysed by glutamine synthetase: I858_013595.
(2) L-Glutamine <=> Carbamoyl phosphate. Reaction R00575 (I858_013060, I858_013055), as in step 1 of module M00051.
(3) Carbamoyl phosphate <=> L-Citrulline. Reaction R01398. No gene is listed for this step.
(4) L-Citrulline <=> N-(L-Arginino)succinate. ATP + L-Citrulline + L-Aspartate <=> AMP + Diphosphate + N-(L-Arginino)succinate (R01954, EC 6.3.4.5). Catalysed by argininosuccinate synthase: I858_015535.
(5) N-(L-Arginino)succinate <=> L-Arginine. N-(L-Arginino)succinate <=> Fumarate + L-Arginine (R01086, EC 4.3.2.1). Catalysed by argininosuccinate lyase: I858_015540.
(6) L-Arginine <=> CO2 + Ammonia. Reaction R13308. No gene is listed for this step.

[Staphyloxanthin biosynthesis, bacteria, farnesyl-PP => staphyloxanthin (module M01038, partly present)]
(1) trans,trans-Farnesyl diphosphate <=> Presqualene diphosphate. 2 trans,trans-Farnesyl diphosphate <=> Diphosphate + Presqualene diphosphate (R00702, EC 2.5.1.21, 2.5.1.96). Catalysed by farnesyl-diphosphate farnesyltransferase: I858_005330; 4,4'-diapophytoene synthase: I858_009370.
(2) Presqualene diphosphate <=> 4,4'-Diapophytoene. Presqualene diphosphate <=> 4,4'-Diapophytoene + Diphosphate (R09793, EC 2.5.1.96). Catalysed by 4,4'-diapophytoene synthase: I858_009370.
(3) 4,4'-Diapophytoene <=> 4,4'-Diaponeurosporene. 4,4'-Diapophytoene + 3 FAD <=> 4,4'-Diaponeurosporene + 3 FADH2 (R07653, EC 1.3.8.2). Catalysed by 4,4'-diapophytoene desaturase: I858_009360.
(4) 4,4'-Diaponeurosporene <=> 4,4'-Diaponeurosporen-4-al. 4,4'-Diaponeurosporene + 2 Reduced acceptor + 2 Oxygen <=> 4,4'-Diaponeurosporen-4-al + 2 Acceptor + 3 H2O (R09727, EC 1.14.99.44). Catalysed by diapolycopene oxygenase: I858_004200, I858_009375.
(5) 4,4'-Diaponeurosporen-4-al <=> 4,4'-Diaponeurosporenic acid. 4,4'-Diaponeurosporen-4-al + Reduced acceptor + Oxygen <=> 4,4'-Diaponeurosporenic acid + Acceptor + H2O (R09728, EC 1.2.99.-). Catalysed by diapolycopene oxygenase: I858_004200, I858_009375.
(6) 4,4'-Diaponeurosporenic acid <=> Glucosyl-4,4'-diaponeurosporenoate. Reaction R07655. No gene is listed for this step.
(7) Glucosyl-4,4'-diaponeurosporenoate <=> Staphyloxanthin (R07656, EC 2.3.1.-). Catalysed by glycosyl-4,4'-diaponeurosporenoate acyltransferase: I858_008530.

[Phenylalanine biosynthesis, chorismate => phenylpyruvate => phenylalanine (module M00024, partly present)]
(1) Chorismate <=> Prephenate (R01715, EC 5.4.99.5). Catalysed by chorismate mutase: I858_013985; chorismate mutase: I858_000860; 3-deoxy-7-phosphoheptulonate synthase / chorismate mutase: I858_001555.
(2) Prephenate <=> Phenylpyruvate. Prephenate <=> Phenylpyruvate + H2O + CO2 (R01373, EC 4.2.1.51). Catalysed by prephenate dehydratase: I858_000855.
(3) Phenylpyruvate <=> L-Phenylalanine. L-Phenylalanine + 2-Oxoglutarate <=> Phenylpyruvate + L-Glutamate (R00694, EC 2.6.1.1, 2.6.1.9). Catalysed by aspartate aminotransferase: I858_014100; histidinol-phosphate aminotransferase: I858_006395.

[Tyrosine biosynthesis, chorismate => HPP => tyrosine (module M00025, partly present)]
(1) Chorismate <=> Prephenate. Reaction R01715 (I858_013985, I858_000860, I858_001555), as in step 1 of module M00024.
(2) Prephenate <=> 3-(4-Hydroxyphenyl)pyruvate. Prephenate + NAD+ <=> 3-(4-Hydroxyphenyl)pyruvate + CO2 + NADH + H+ (R01728, EC 1.3.1.12). Catalysed by prephenate dehydrogenase: I858_013990.
(3) 3-(4-Hydroxyphenyl)pyruvate <=> L-Tyrosine. L-Tyrosine + 2-Oxoglutarate <=> 3-(4-Hydroxyphenyl)pyruvate + L-Glutamate (R00734, EC 2.6.1.1, 2.6.1.9). Catalysed by aspartate aminotransferase: I858_014100; histidinol-phosphate aminotransferase: I858_006395.

[Propanoyl-CoA metabolism, propanoyl-CoA => succinyl-CoA (module M00741, partly present)]
(1) Propanoyl-CoA <=> (S)-Methylmalonyl-CoA. ATP + Propanoyl-CoA + HCO3- <=> ADP + Orthophosphate + (S)-Methylmalonyl-CoA (R01859, EC 6.4.1.3). Catalysed by propionyl-CoA carboxylase beta subunit: I858_015495.
(2) (S)-Methylmalonyl-CoA <=> (R)-Methylmalonyl-CoA. (R)-Methylmalonyl-CoA <=> (S)-Methylmalonyl-CoA (R02765, EC 5.1.99.1). Catalysed by methylmalonyl-CoA/ethylmalonyl-CoA epimerase: I858_015490.
(3) (R)-Methylmalonyl-CoA <=> Succinyl-CoA (R00833, EC 5.4.99.2). Catalysed by methylmalonyl-CoA mutase: I858_015465, I858_015470.

[Isoleucine biosynthesis, pyruvate => 2-oxobutanoate (module M00535, partly present)]
(1) Pyruvate <=> (R)-2-Methylmalate. Reaction R07399. No gene is listed for this step.
(2) (R)-2-Methylmalate <=> 2-Methylmaleate. (R)-2-Methylmalate <=> 2-Methylmaleate + H2O (R03896, EC 4.2.1.35). Catalysed by 3-isopropylmalate/(R)-2-methylmalate dehydratase large subunit: I858_004540, I858_007215; 3-isopropylmalate/(R)-2-methylmalate dehydratase small subunit: I858_004535, I858_007210.
(3) 2-Methylmaleate <=> D-erythro-3-Methylmalate. 2-Methylmaleate + H2O <=> D-erythro-3-Methylmalate (R03898, EC 4.2.1.35). Catalysed by 3-isopropylmalate/(R)-2-methylmalate dehydratase large subunit: I858_004540, I858_007215; 3-isopropylmalate/(R)-2-methylmalate dehydratase small subunit: I858_004535, I858_007210.
(4) D-erythro-3-Methylmalate <=> 2-Oxobutanoate. 2-Oxobutanoate + CO2 + NADH + H+ <=> D-erythro-3-Methylmalate + NAD+ (R00994, EC 1.1.1.85). Catalysed by 3-isopropylmalate dehydrogenase: I858_007220.

[Glycogen biosynthesis, glucose-1P => glycogen/starch (module M00854, partly present)]
(1) D-Glucose 1-phosphate <=> UDP-glucose. Reaction R00289 (I858_011480, I858_011605), as in step 3 of module M00549.
(2) UDP-glucose <=> Amylose. Reaction R00292. No gene is listed for this step.
(3) From the substrate of step 1: D-Glucose 1-phosphate <=> ADP-glucose. ATP + D-Glucose 1-phosphate <=> Diphosphate + ADP-glucose (R00948, EC 2.7.7.27). Catalysed by glucose-1-phosphate adenylyltransferase: I858_006120, I858_006125.
(4) ADP-glucose <=> Amylose. ADP-glucose + Amylose <=> ADP + Amylose (R02421, EC 2.4.1.21). Catalysed by starch synthase: I858_006115.
(5) Amylose <=> Starch. Reaction R02110. No gene is listed for this step.

[GDP-D-Rha4N biosynthesis, Fru-6P => GDP-D-Rha4N (module M01006, partly present)]
(1) D-Fructose 6-phosphate <=> D-Mannose 6-phosphate. D-Mannose 6-phosphate <=> D-Fructose 6-phosphate (R00772, EC 5.3.1.8). Catalysed by mannose-6-phosphate isomerase: I858_011600.
(2) D-Mannose 6-phosphate <=> D-Mannose 1-phosphate. Reaction R01818. No gene is listed for this step.
(3) D-Mannose 1-phosphate <=> GDP-mannose. GTP + D-Mannose 1-phosphate <=> Diphosphate + GDP-mannose (R00885, EC 2.7.7.13). Catalysed by mannose-1-phosphate guanylyltransferase: I858_011595.
(4) GDP-mannose <=> GDP-4-dehydro-6-deoxy-D-mannose. Reaction R00888 (I858_011570), as in step 1 of module M01016.
(5) GDP-4-dehydro-6-deoxy-D-mannose <=> GDP-4-amino-4,6-dideoxy-alpha-D-mannose. Reaction R10460. No gene is listed for this step.

[Serine biosynthesis, glycerate-3P => serine (module M00020, partly present)]
(1) 3-Phospho-D-glycerate <=> 3-Phosphonooxypyruvate. 3-Phospho-D-glycerate + NAD+ <=> 3-Phosphonooxypyruvate + NADH + H+ (R01513, EC 1.1.1.95). Catalysed by D-3-phosphoglycerate dehydrogenase / 2-oxoglutarate reductase: I858_008590, I858_009910.
(2) 3-Phosphonooxypyruvate <=> O-Phospho-L-serine. Reaction R04173. No gene is listed for this step.
(3) O-Phospho-L-serine <=> L-Serine. O-Phospho-L-serine + H2O <=> L-Serine + Orthophosphate (R00582, EC 3.1.3.3). Catalysed by phosphoserine phosphatase: I858_009915.

[Dissimilatory nitrate reduction, nitrate => ammonia (module M00530, partly present)]
(1) Nitrate <=> Nitrite. Nitrite + Acceptor + H2O <=> Nitrate + Reduced acceptor (R00798, EC 1.7.99.-). Catalysed by nitrate reductase / nitrite oxidoreductase, alpha subunit: I858_013695; nitrate reductase / nitrite oxidoreductase, beta subunit: I858_013700; nitrate reductase gamma subunit: I858_013710. Alternatively: Nitrate + Hydroquinone <=> Nitrite + Quinone + H2O (R09497, EC 1.7.5.1). Catalysed by nitrate reductase / nitrite oxidoreductase, alpha subunit: I858_013695; nitrate reductase / nitrite oxidoreductase, beta subunit: I858_013700; nitrate reductase gamma subunit: I858_013710.
(2) Nitrite <=> Ammonia. Reaction R00787 or R05712. No gene is listed for this step.

[Glycogen degradation, glycogen => glucose-6P (module M00855, partly present)]
(1) Starch <=> D-Glucose 1-phosphate. Starch + Orthophosphate <=> Amylose + D-Glucose 1-phosphate (R02111, EC 2.4.1.1). Catalysed by glycogen phosphorylase: I858_006110.
(2) D-Glucose 1-phosphate <=> D-Glucose 6-phosphate (R08639, EC 5.4.2.2). Catalysed by phosphoglucomutase: I858_002850.

[Lipoic acid biosynthesis, animals and bacteria, octanoyl-ACP => dihydrolipoyl-H => dihydrolipoyl-E2 (module M00883, partly present)]
(1) Octanoyl-[acp] <=> [Glycine cleavage system H]-N6-octanoyl-L-lysine. Octanoyl-[acp] + Glycine cleavage system H <=> [Glycine cleavage system H]-N6-octanoyl-L-lysine + Acyl-carrier protein (R12428, EC 2.3.1.181). Catalysed by lipoyl(octanoyl) transferase: I858_015325.
(2) [Glycine cleavage system H]-N6-octanoyl-L-lysine <=> Dihydrolipoylprotein. Reaction R12424. No gene is listed for this step.
(3) Dihydrolipoylprotein <=> Enzyme N6-(dihydrolipoyl)lysine. Dihydrolipoylprotein + Lipoyl-carrier protein E2 <=> Glycine cleavage system H + Enzyme N6-(dihydrolipoyl)lysine (R12432, EC 2.3.1.204). Catalysed by lipoyl-[GcvH]:protein N-lipoyltransferase: I858_010525.

[Guanine ribonucleotide degradation, GMP => Urate (module M00959, partly present)]
(1) GMP <=> Guanosine. GMP + H2O <=> Guanosine + Orthophosphate (R01227, EC 3.1.3.5). Catalysed by 5'-nucleotidase: I858_002265.
(2) Guanosine <=> Guanine. Guanosine + Orthophosphate <=> Guanine + alpha-D-Ribose 1-phosphate (R02147, EC 2.4.2.1). Catalysed by purine-nucleoside phosphorylase: I858_014300, I858_014655; purine-nucleoside/S-methyl-5'-thioadenosine phosphorylase / adenosine deaminase: I858_000115.
(3) Guanine <=> Xanthine. Reaction R01676. No gene is listed for this step.
(4) Xanthine <=> Urate. Reaction R02103 or R02107. No gene is listed for this step.

[UDP-GalNAcA biosynthesis, UDP-GlcNAc => UDP-GalNAcA (module M01036, partly present)]
(1) UDP-N-acetyl-alpha-D-glucosamine <=> UDP-N-acetyl-2-amino-2-deoxy-D-glucuronate. UDP-N-acetyl-alpha-D-glucosamine + 2 NAD+ + H2O <=> UDP-N-acetyl-2-amino-2-deoxy-D-glucuronate + 2 NADH + 2 H+ (R00421, EC 1.1.1.136). Catalysed by UDP-N-acetyl-D-glucosamine/UDP-N-acetyl-D-galactosamine dehydrogenase: I858_011180.
(2) UDP-N-acetyl-2-amino-2-deoxy-D-glucuronate <=> UDP-N-acetyl-D-galactosaminuronic acid. Reaction R08706. No gene is listed for this step.
(3) From the substrate of step 1: UDP-N-acetyl-alpha-D-glucosamine <=> UDP-N-acetyl-D-galactosamine. Reaction R00418. No gene is listed for this step.
(4) UDP-N-acetyl-D-galactosamine <=> UDP-N-acetyl-D-galactosaminuronic acid. UDP-N-acetyl-D-galactosamine + 2 NAD+ + H2O <=> UDP-N-acetyl-D-galactosaminuronic acid + 2 NADH + 2 H+ (R06894, EC 1.1.1.-). Catalysed by UDP-N-acetyl-D-glucosamine/UDP-N-acetyl-D-galactosamine dehydrogenase: I858_011180.

[Further reactions]
* Propenoyl-CoA <=> Propanoyl-CoA. Propanoyl-CoA + NADP+ <=> Propenoyl-CoA + NADPH + H+ (R00919, EC 1.3.1.-). Catalysed by acrylyl-CoA reductase (NADPH): I858_009030.
* Presqualene diphosphate <=> Squalene. Presqualene diphosphate + NADPH + H+ <=> Diphosphate + Squalene + NADP+ (R02872, EC 2.5.1.21). Catalysed by farnesyl-diphosphate farnesyltransferase: I858_005330.
* 2-Hydroxymuconate <=> gamma-Oxalocrotonate (R03966, EC 5.3.2.6). Catalysed by 4-oxalocrotonate tautomerase: I858_010540.
* 4-Hydroxy-2-oxopentanoate <=> Pyruvate + Acetaldehyde. Acetaldehyde + Pyruvate <=> 4-Hydroxy-2-oxopentanoate (R00750, EC 4.1.3.39). Catalysed by 4-hydroxy 2-oxovalerate aldolase: I858_008610.
* Acetaldehyde <=> Acetyl-CoA. Acetaldehyde + CoA + NAD+ <=> Acetyl-CoA + NADH + H+ (R00228, EC 1.2.1.10). Catalysed by acetaldehyde/propanal dehydrogenase: I858_008615.
* 2-Hydroxy-5-methyl-cis,cis-muconate <=> 2-Oxo-5-methyl-cis-muconate (R05389, EC 5.3.2.6). Catalysed by 4-oxalocrotonate tautomerase: I858_010540.
* Propanal <=> Propanoyl-CoA. Propanal + NAD+ + CoA <=> Propanoyl-CoA + NADH + H+ (R09097, EC 1.2.1.87). Catalysed by acetaldehyde/propanal dehydrogenase: I858_008615.
* 3-Oxo-OPC8-CoA <=> OPC6-CoA. OPC6-CoA + Acetyl-CoA <=> CoA + 3-Oxo-OPC8-CoA (R07891, EC 2.3.1.16). Catalysed by acetyl-CoA acyltransferase: I858_002360, I858_005540.
* 3-Oxo-OPC6-CoA <=> OPC4-CoA. OPC4-CoA + Acetyl-CoA <=> CoA + 3-Oxo-OPC6-CoA (R07895, EC 2.3.1.16). Catalysed by acetyl-CoA acyltransferase: I858_002360, I858_005540.
* 3-Oxo-OPC4-CoA <=> (+)-7-Isojasmonic acid CoA. (+)-7-Isojasmonic acid CoA + Acetyl-CoA <=> CoA + 3-Oxo-OPC4-CoA (R07899, EC 2.3.1.16). Catalysed by acetyl-CoA acyltransferase: I858_002360, I858_005540.
* Pyruvate <=> Oxaloacetate. ATP + Pyruvate + HCO3- <=> ADP + Orthophosphate + Oxaloacetate (R00344, EC 6.4.1.1). Catalysed by pyruvate carboxylase: I858_012785.
* (R)-3-Hydroxybutanoyl-CoA <=> Crotonoyl-CoA. (R)-3-Hydroxybutanoyl-CoA <=> Crotonoyl-CoA + H2O (R03027, EC 4.2.1.55). Catalysed by 3-hydroxybutyryl-CoA dehydratase: I858_001330.
* (2S)-Ethylmalonyl-CoA <=> (2R)-Ethylmalonyl-CoA (R09979, EC 5.1.99.1). Catalysed by methylmalonyl-CoA/ethylmalonyl-CoA epimerase: I858_015490.
* 2-Oxoglutarate <=> L-Glutamate. L-Glutamate + NADP+ + H2O <=> 2-Oxoglutarate + Ammonia + NADPH + H+ (R00248, EC 1.4.1.3, 1.4.1.4). Catalysed by glutamate dehydrogenase (NAD(P)+): I858_006020; glutamate dehydrogenase (NADP+): I858_003905.
* D-Erythrose 4-phosphate + Glycerone phosphate <=> Sedoheptulose 1,7-bisphosphate. Sedoheptulose 1,7-bisphosphate <=> Glycerone phosphate + D-Erythrose 4-phosphate (R01829, EC 4.1.2.13). Catalysed by fructose-bisphosphate aldolase, class I: I858_003855; fructose-bisphosphate aldolase, class II: I858_010700.
* 5'-Methylthioadenosine <=> 5-Methylthio-D-ribose. 5'-Methylthioadenosine + H2O <=> Adenine + 5-Methylthio-D-ribose (R01401, EC 3.2.2.9). Catalysed by adenosylhomocysteine nucleosidase: I858_000680, I858_003875.
* 5'-Methylthioadenosine <=> S-Methyl-5-thio-D-ribose 1-phosphate. 5'-Methylthioadenosine + Orthophosphate <=> Adenine + S-Methyl-5-thio-D-ribose 1-phosphate (R01402, EC 2.4.2.28). Catalysed by purine-nucleoside/S-methyl-5'-thioadenosine phosphorylase / adenosine deaminase: I858_000115.
* 15-cis-Phytoene <=> all-trans-Phytofluene. 15-cis-Phytoene + Acceptor <=> all-trans-Phytofluene + Reduced acceptor (R09692, EC 1.3.99.28, 1.3.99.29, 1.3.99.31). Catalysed by phytoene desaturase: I858_009365.
* all-trans-Phytofluene <=> all-trans-zeta-Carotene. all-trans-Phytofluene + Acceptor <=> all-trans-zeta-Carotene + Reduced acceptor (R04787, EC 1.3.99.28, 1.3.99.29, 1.3.99.31). Catalysed by phytoene desaturase: I858_009365.
* all-trans-zeta-Carotene <=> all-trans-Neurosporene. all-trans-zeta-Carotene + Reduced acceptor + Oxygen <=> all-trans-Neurosporene + 2 H2O + Acceptor (R04798, EC 1.3.99.26, 1.3.99.28, 1.3.99.31). Catalysed by phytoene desaturase: I858_009365.
* all-trans-Neurosporene <=> Lycopene. all-trans-Neurosporene + Reduced acceptor + Oxygen <=> Lycopene + Acceptor + 2 H2O (R04800, EC 1.3.99.26, 1.3.99.31). Catalysed by phytoene desaturase: I858_009365.
* 5-Oxopentanoate <=> Glutarate. 5-Oxopentanoate + NAD+ + H2O <=> Glutarate + NADH + H+ (R02401, EC 1.2.1.20). Catalysed by succinate-semialdehyde dehydrogenase / glutarate-semialdehyde dehydrogenase: gabD (I858_011970).
* L-2-Aminoadipate <=> 2-Oxoadipate. L-2-Aminoadipate + 2-Oxoglutarate <=> 2-Oxoadipate + L-Glutamate (R01939, EC 2.6.1.39). Catalysed by 2-aminoadipate transaminase: I858_003865.
* Hydroxypyruvate <=> D-Glycerate. D-Glycerate + NAD+ <=> Hydroxypyruvate + NADH + H+ (R01388, EC 1.1.1.26, 1.1.1.81). Catalysed by glyoxylate reductase: I858_010235; glyoxylate/hydroxypyruvate/2-ketogluconate reductase: I858_009015.
* D-Glycerate <=> 2-Phospho-D-glycerate. D-Glycerate + ATP <=> 2-Phospho-D-glycerate + ADP (R08572, EC 2.7.1.165). Catalysed by glycerate 2-kinase: I858_004170.
* Glyoxylate + L-Glutamate <=> 2-Oxoglutarate + Glycine. Glycine + 2-Oxoglutarate <=> Glyoxylate + L-Glutamate (R00372, EC 2.6.1.-). Catalysed by 2-aminoadipate transaminase: I858_003865.
* Glyoxylate <=> Glycine. L-Alanine + Glyoxylate <=> Pyruvate + Glycine (R00369, EC 2.6.1.-). Catalysed by 2-aminoadipate transaminase: I858_003865.
* Hydroxypyruvate <=> D-Glycerate. D-Glycerate + NADP+ <=> Hydroxypyruvate + NADPH + H+ (R01392, EC 1.1.1.79, 1.1.1.81). Catalysed by glyoxylate/hydroxypyruvate/2-ketogluconate reductase: I858_009015.
* Uridine <=> alpha-D-Ribose 1-phosphate. Uridine + Orthophosphate <=> Uracil + alpha-D-Ribose 1-phosphate (R01876, EC 2.4.2.2). Catalysed by pyrimidine-nucleoside phosphorylase: deoA (I858_013775).
* Adenylyl-[sulfur-carrier protein] <=> Thiocarboxy-[sulfur-carrier protein]. [Enzyme]-S-sulfanylcysteine + Adenylyl-[sulfur-carrier protein] + Reduced acceptor <=> AMP + Thiocarboxy-[sulfur-carrier protein] + [Enzyme]-cysteine + Acceptor (R07461, EC 2.8.1.4). Catalysed by tRNA uracil 4-sulfurtransferase: I858_001475.
* 4-Amino-5-hydroxymethyl-2-methylpyrimidine diphosphate + 2-(2-Carboxy-4-methylthiazol-5-yl)ethyl phosphate <=> Thiamin monophosphate. 4-Amino-5-hydroxymethyl-2-methylpyrimidine diphosphate + 2-(2-Carboxy-4-methylthiazol-5-yl)ethyl phosphate <=> Thiamin monophosphate + Diphosphate + CO2 (R10712, EC 2.5.1.3). Catalysed by thiamine-phosphate pyrophosphorylase: I858_009255.
* 2-Methoxy-6-all-trans-polyprenyl-1,4-benzoquinol <=> 5-Methoxy-2-methyl-3-(all-trans-polyprenyl)benzene-1,4-diol. S-Adenosyl-L-methionine + 2-Methoxy-6-all-trans-polyprenyl-1,4-benzoquinol <=> S-Adenosyl-L-homocysteine + 5-Methoxy-2-methyl-3-(all-trans-polyprenyl)benzene-1,4-diol (R09737, EC 2.1.1.201). Catalysed by demethylmenaquinone methyltransferase / 2-methoxy-6-polyprenyl-1,4-benzoquinol methylase: I858_013960.
* UDP-glucose <=> UDP-glucuronate. UDP-glucose + H2O + 2 NAD+ <=> UDP-glucuronate + 2 NADH + 2 H+ (R00286, EC 1.1.1.22). Catalysed by UDPglucose 6-dehydrogenase: I858_011610.
* N-Succinyl-LL-2,6-diaminoheptanedioate <=> LL-2,6-Diaminoheptanedioate. N-Succinyl-LL-2,6-diaminoheptanedioate + H2O <=> Succinate + LL-2,6-Diaminoheptanedioate (R02734, EC 3.5.1.18). Catalysed by succinyl-diaminopimelate desuccinylase: I858_001645, I858_003270.
* 2-(1,2-Epoxy-1,2-dihydrophenyl)acetyl-CoA <=> 2-Oxepin-2(3H)-ylideneacetyl-CoA (R09837, EC 5.3.3.18). Catalysed by 2-(1,2-epoxy-1,2-dihydrophenyl)acetyl-CoA isomerase: I858_002765, I858_004530.
* 3-Oxo-5,6-dehydrosuberyl-CoA <=> 5-Carboxy-2-pentenoyl-CoA. 3-Oxo-5,6-dehydrosuberyl-CoA + CoA <=> 5-Carboxy-2-pentenoyl-CoA + Acetyl-CoA (R09839, EC 2.3.1.223). Catalysed by 2-(1,2-epoxy-1,2-dihydrophenyl)acetyl-CoA isomerase: I858_002765, I858_004530.
* (3S)-3-Hydroxyadipyl-CoA <=> 3-Oxoadipyl-CoA. (3S)-3-Hydroxyadipyl-CoA + NAD+ <=> 3-Oxoadipyl-CoA + NADH + H+ (R06941, EC 1.1.1.157). Catalysed by 3-hydroxybutyryl-CoA dehydrogenase: I858_010655.
* 3-Oxoadipyl-CoA <=> Succinyl-CoA. Succinyl-CoA + Acetyl-CoA <=> CoA + 3-Oxoadipyl-CoA (R00829, EC 2.3.1.16). Catalysed by acetyl-CoA acyltransferase: I858_002360, I858_005540.
* Oxaloacetate <=> L-Aspartate. L-Aspartate + 2-Oxoglutarate <=> Oxaloacetate + L-Glutamate (R00355, EC 2.6.1.1). Catalysed by aspartate aminotransferase: I858_014100.
* Anthraniloyl-CoA <=> 2-Methylquinolin-4-ol. Anthraniloyl-CoA + 2 Malonyl-CoA <=> 2-Methylquinolin-4-ol + 3 CO2 + 3 CoA (R12049, EC 2.3.1.-). Catalysed by acyl carrier protein: I858_013230.
* Indoleglycerol phosphate <=> Indole. Indoleglycerol phosphate <=> Indole + D-Glyceraldehyde 3-phosphate (R02340, EC 4.2.1.20). Catalysed by tryptophan synthase alpha chain: I858_005500; tryptophan synthase beta chain: I858_005505.
* Acetate <=> Acetyl-CoA. ATP + Acetate + CoA <=> AMP + Diphosphate + Acetyl-CoA (R00235, EC 6.2.1.1). Catalysed by acetyl-CoA synthetase: I858_001470, I858_001530.
